Biosynthesis of amino acids - Hymenobacter nivis
KEGG pathway hnv01230
Organism: Hymenobacter nivis (Prokaryotes > Bacteria > Bacteroidota > Hymenobacter)
Projected from a reference pathway through KEGG orthologs, so not all of it need apply to this organism.
Only part of this genome's gene assignments is listed here.
Class: Pathway map

This map presents a modular architecture of the biosynthesis pathways of twenty amino acids, which may be viewed as consisting of the core part and its extensions. The core part is the KEGG module for conversion of three-carbon compounds from glyceraldehyde-3P to pyruvate, together with the pathways around serine and glycine. This KEGG module is the most conserved one in the KEGG MODULE database and is found in almost all the completely sequenced genomes. The extensions are the pathways containing the reaction modules RM001, RM033, RM032, and RM002 for biosynthesis of branched-chain amino acids (left) and basic amino acids (bottom), and the pathways for biosynthesis of histidine and aromatic amino acids (top right). It is interesting to note that the so-called essential amino acids that cannot be synthesized in human and other organisms generally appear in these extensions. Furthermore, the bottom extension of basic amino acids appears to be most divergent containing multiple pathways for lysine biosynthesis and multiple gene sets for arginine biosynthesis.

## Valine/isoleucine biosynthesis, pyruvate => valine / 2-oxobutanoate => isoleucine (module M00019, complete in this genome)
1. Pyruvate => (S)-2-Acetolactate. (S)-2-Acetolactate + CO2 <=> 2 Pyruvate (R00226, EC 2.2.1.6). Catalysed by acetolactate synthase I/II/III large subunit: ilvB (DDQ68_20795); acetolactate synthase I/III small subunit: ilvN (DDQ68_20800).
2. (S)-2-Acetolactate <=> 3-Hydroxy-3-methyl-2-oxobutanoic acid (R05071, EC 1.1.1.86). Catalysed by ketol-acid reductoisomerase: ilvC (DDQ68_20805).
3. 3-Hydroxy-3-methyl-2-oxobutanoic acid => (R)-2,3-Dihydroxy-3-methylbutanoate. (R)-2,3-Dihydroxy-3-methylbutanoate + NADP+ <=> 3-Hydroxy-3-methyl-2-oxobutanoic acid + NADPH + H+ (R04440, EC 1.1.1.86). Catalysed by ketol-acid reductoisomerase: ilvC.
* Alternative to steps 2-3: (S)-2-Acetolactate => (R)-2,3-Dihydroxy-3-methylbutanoate. (R)-2,3-Dihydroxy-3-methylbutanoate + NADP+ <=> (S)-2-Acetolactate + NADPH + H+ (R04439, EC 1.1.1.86). Catalysed by ketol-acid reductoisomerase: ilvC.
4. (R)-2,3-Dihydroxy-3-methylbutanoate => 3-Methyl-2-oxobutanoic acid. (R)-2,3-Dihydroxy-3-methylbutanoate <=> 3-Methyl-2-oxobutanoic acid + H2O (R04441, EC 4.2.1.9). Catalysed by dihydroxy-acid dehydratase: ilvD (DDQ68_20790).
5. 3-Methyl-2-oxobutanoic acid <=> L-Valine. Reaction R01214.
6. New starting compound: 2-Oxobutanoate => (S)-2-Aceto-2-hydroxybutanoate. Pyruvate + 2-Oxobutanoate <=> (S)-2-Aceto-2-hydroxybutanoate + CO2 (R08648, EC 2.2.1.6). Catalysed by acetolactate synthase I/II/III large subunit: ilvB; acetolactate synthase I/III small subunit: ilvN.
7. (S)-2-Aceto-2-hydroxybutanoate <=> (R)-3-Hydroxy-3-methyl-2-oxopentanoate (R05069, EC 1.1.1.86). Catalysed by ketol-acid reductoisomerase: ilvC.
8. (R)-3-Hydroxy-3-methyl-2-oxopentanoate => (R)-2,3-Dihydroxy-3-methylpentanoate. (R)-2,3-Dihydroxy-3-methylpentanoate + NADP+ <=> (R)-3-Hydroxy-3-methyl-2-oxopentanoate + NADPH + H+ (R05068, EC 1.1.1.86). Catalysed by ketol-acid reductoisomerase: ilvC.
9. (R)-2,3-Dihydroxy-3-methylpentanoate => (S)-3-Methyl-2-oxopentanoic acid. (R)-2,3-Dihydroxy-3-methylpentanoate <=> (S)-3-Methyl-2-oxopentanoic acid + H2O (R05070, EC 4.2.1.9). Catalysed by dihydroxy-acid dehydratase: ilvD.
10. (S)-3-Methyl-2-oxopentanoic acid <=> L-Isoleucine. Reaction R02199.

## Lysine biosynthesis, DAP aminotransferase pathway, aspartate => lysine (module M00527, complete in this genome)
1. L-Aspartate => 4-Phospho-L-aspartate. ATP + L-Aspartate <=> ADP + 4-Phospho-L-aspartate (R00480, EC 2.7.2.4). Catalysed by aspartate kinase: DDQ68_21130.
2. 4-Phospho-L-aspartate => L-Aspartate 4-semialdehyde. Reaction R02291.
3. L-Aspartate 4-semialdehyde => (2S,4S)-4-Hydroxy-2,3,4,5-tetrahydrodipicolinate. Reaction R10147.
4. (2S,4S)-4-Hydroxy-2,3,4,5-tetrahydrodipicolinate => 2,3,4,5-Tetrahydrodipicolinate. 2,3,4,5-Tetrahydrodipicolinate + NAD+ + H2O <=> (2S,4S)-4-Hydroxy-2,3,4,5-tetrahydrodipicolinate + NADH + H+ (R04198, EC 1.17.1.8). Catalysed by 4-hydroxy-tetrahydrodipicolinate reductase: dapB (DDQ68_10340). Alternatively: 2,3,4,5-Tetrahydrodipicolinate + NADP+ + H2O <=> (2S,4S)-4-Hydroxy-2,3,4,5-tetrahydrodipicolinate + NADPH + H+ (R04199, EC 1.17.1.8). Catalysed by 4-hydroxy-tetrahydrodipicolinate reductase: dapB.
5. 2,3,4,5-Tetrahydrodipicolinate => LL-2,6-Diaminoheptanedioate. LL-2,6-Diaminoheptanedioate + 2-Oxoglutarate <=> 2,3,4,5-Tetrahydrodipicolinate + L-Glutamate + H2O (R07613, EC 2.6.1.83). Catalysed by LL-diaminopimelate aminotransferase: DDQ68_16440.
6. LL-2,6-Diaminoheptanedioate <=> meso-2,6-Diaminoheptanedioate (R02735, EC 5.1.1.7). Catalysed by diaminopimelate epimerase: DDQ68_12515.
7. meso-2,6-Diaminoheptanedioate => L-Lysine. meso-2,6-Diaminoheptanedioate <=> L-Lysine + CO2 (R00451, EC 4.1.1.20). Catalysed by diaminopimelate decarboxylase: lysA (DDQ68_16425).

## Glycolysis, core module involving three-carbon compounds (module M00002, complete in this genome)
1. Glycerone phosphate <=> D-Glyceraldehyde 3-phosphate. D-Glyceraldehyde 3-phosphate <=> Glycerone phosphate (R01015, EC 5.3.1.1). Catalysed by triosephosphate isomerase (TIM): DDQ68_18500.
2. D-Glyceraldehyde 3-phosphate <=> 3-Phospho-D-glyceroyl phosphate. D-Glyceraldehyde 3-phosphate + Orthophosphate + NAD+ <=> 3-Phospho-D-glyceroyl phosphate + NADH + H+ (R01061, EC 1.2.1.12). Catalysed by glyceraldehyde 3-phosphate dehydrogenase (phosphorylating): gap (DDQ68_01515).
3. 3-Phospho-D-glyceroyl phosphate <=> 3-Phospho-D-glycerate. ATP + 3-Phospho-D-glycerate <=> ADP + 3-Phospho-D-glyceroyl phosphate (R01512, EC 2.7.2.3). Catalysed by phosphoglycerate kinase: pgk (DDQ68_00405).
4. 3-Phospho-D-glycerate <=> 2-Phospho-D-glycerate. 2-Phospho-D-glycerate <=> 3-Phospho-D-glycerate (R01518, EC 5.4.2.11). Catalysed by 2,3-bisphosphoglycerate-dependent phosphoglycerate mutase: DDQ68_02735.
5. 2-Phospho-D-glycerate <=> Phosphoenolpyruvate. 2-Phospho-D-glycerate <=> Phosphoenolpyruvate + H2O (R00658, EC 4.2.1.11). Catalysed by enolase 1/2/3: DDQ68_12610.
6. Phosphoenolpyruvate => Pyruvate. ATP + Pyruvate <=> ADP + Phosphoenolpyruvate (R00200, EC 2.7.1.40). Catalysed by pyruvate kinase: pyk (DDQ68_19920).

## Tryptophan biosynthesis, chorismate => tryptophan (module M00023, complete in this genome)
1. Chorismate => Anthranilate. Reaction R00985 or R00986.
2. Anthranilate => N-(5-Phospho-D-ribosyl)anthranilate. N-(5-Phospho-D-ribosyl)anthranilate + Diphosphate <=> Anthranilate + 5-Phospho-alpha-D-ribose 1-diphosphate (R01073, EC 2.4.2.18). Catalysed by anthranilate phosphoribosyltransferase: trpD (DDQ68_07260).
3. N-(5-Phospho-D-ribosyl)anthranilate <=> 1-(2-Carboxyphenylamino)-1-deoxy-D-ribulose 5-phosphate (R03509, EC 5.3.1.24). Catalysed by phosphoribosylanthranilate isomerase: DDQ68_07270.
4. 1-(2-Carboxyphenylamino)-1-deoxy-D-ribulose 5-phosphate => Indoleglycerol phosphate. Reaction R03508.
5. Indoleglycerol phosphate => L-Tryptophan. L-Serine + Indoleglycerol phosphate <=> L-Tryptophan + D-Glyceraldehyde 3-phosphate + H2O (R02722, EC 4.2.1.20). Catalysed by tryptophan synthase beta chain: trpB (DDQ68_07275).

## Cysteine biosynthesis, serine => cysteine (module M00021, complete in this genome)
1. L-Serine => O-Acetyl-L-serine. L-Serine + Acetyl-CoA <=> O-Acetyl-L-serine + CoA (R00586, EC 2.3.1.30). Catalysed by serine O-acetyltransferase: DDQ68_20175.
2. O-Acetyl-L-serine + Hydrogen sulfide => L-Cysteine. O-Acetyl-L-serine + Hydrogen sulfide <=> L-Cysteine + Acetate (R00897, EC 2.5.1.47). Catalysed by cysteine synthase: cysK (DDQ68_20180).

## Arginine biosynthesis, glutamate => acetylcitrulline => arginine (module M00845, partly present)
1. L-Glutamate => N-Acetyl-L-glutamate. Reaction R00259.
2. N-Acetyl-L-glutamate => N-Acetyl-L-glutamate 5-phosphate. ATP + N-Acetyl-L-glutamate <=> ADP + N-Acetyl-L-glutamate 5-phosphate (R02649, EC 2.7.2.8). Catalysed by acetylglutamate kinase: argB (DDQ68_00910).
3. N-Acetyl-L-glutamate 5-phosphate => N-Acetyl-L-glutamate 5-semialdehyde. N-Acetyl-L-glutamate 5-semialdehyde + Orthophosphate + NADP+ <=> N-Acetyl-L-glutamate 5-phosphate + NADPH + H+ (R03443, EC 1.2.1.38). Catalysed by N-acetyl-gamma-glutamyl-phosphate reductase: DDQ68_00895.
4. N-Acetyl-L-glutamate 5-semialdehyde => N-Acetylornithine. N-Acetylornithine + 2-Oxoglutarate <=> N-Acetyl-L-glutamate 5-semialdehyde + L-Glutamate (R02283, EC 2.6.1.11). Catalysed by acetylornithine/N-succinyldiaminopimelate aminotransferase: DDQ68_00890.
5. N-Acetylornithine + Carbamoyl phosphate => N-Acetyl-L-citrulline. Reaction R07245.
6. N-Acetyl-L-citrulline => L-Citrulline. N-Acetyl-L-citrulline + H2O <=> Acetate + L-Citrulline (R09107, EC 3.5.1.16). Catalysed by acetylornithine deacetylase: DDQ68_00915.
7. L-Citrulline + L-Aspartate => N-(L-Arginino)succinate. ATP + L-Citrulline + L-Aspartate <=> AMP + Diphosphate + N-(L-Arginino)succinate (R01954, EC 6.3.4.5). Catalysed by argininosuccinate synthase: DDQ68_00875, DDQ68_00900.
8. N-(L-Arginino)succinate => L-Arginine + Fumarate. N-(L-Arginino)succinate <=> Fumarate + L-Arginine (R01086, EC 4.3.2.1). Catalysed by argininosuccinate lyase: argH (DDQ68_00920).

## Citrate cycle, first carbon oxidation, oxaloacetate => 2-oxoglutarate (module M00010, partly present)
1. Oxaloacetate + Acetyl-CoA => Citrate. Citrate + CoA <=> Acetyl-CoA + H2O + Oxaloacetate (R00351, EC 2.3.3.1). Catalysed by citrate synthase: gltA (DDQ68_02625).
2. Citrate => Isocitrate. Reaction R01325 then R01900 or R01324.
3. Isocitrate => 2-Oxoglutarate. Isocitrate + NADP+ <=> Oxalosuccinate + NADPH + H+ (R01899, EC 1.1.1.42). Catalysed by isocitrate dehydrogenase: DDQ68_01045, DDQ68_19295. Then: Oxalosuccinate <=> 2-Oxoglutarate + CO2 (R00268, EC 1.1.1.42). Catalysed by isocitrate dehydrogenase: DDQ68_01045, DDQ68_19295. Alternatively: Isocitrate + NADP+ <=> 2-Oxoglutarate + CO2 + NADPH + H+ (R00267, EC 1.1.1.42). Catalysed by isocitrate dehydrogenase: DDQ68_01045, DDQ68_19295. Alternatively: Isocitrate + NAD+ <=> 2-Oxoglutarate + CO2 + NADH + H+ (R00709, EC 1.1.1.41). Catalysed by isocitrate dehydrogenase (NAD+): DDQ68_14740.

## Isoleucine biosynthesis, pyruvate => 2-oxobutanoate (module M00535, partly present)
1. Pyruvate => (R)-2-Methylmalate. Reaction R07399.
2. (R)-2-Methylmalate => 2-Methylmaleate. (R)-2-Methylmalate <=> 2-Methylmaleate + H2O (R03896, EC 4.2.1.35). Catalysed by 3-isopropylmalate/(R)-2-methylmalate dehydratase large subunit: leuC (DDQ68_20775); 3-isopropylmalate/(R)-2-methylmalate dehydratase small subunit: leuD (DDQ68_20780).
3. 2-Methylmaleate => D-erythro-3-Methylmalate. 2-Methylmaleate + H2O <=> D-erythro-3-Methylmalate (R03898, EC 4.2.1.35). Catalysed by 3-isopropylmalate/(R)-2-methylmalate dehydratase large subunit: leuC; 3-isopropylmalate/(R)-2-methylmalate dehydratase small subunit: leuD.
4. D-erythro-3-Methylmalate => 2-Oxobutanoate. 2-Oxobutanoate + CO2 + NADH + H+ <=> D-erythro-3-Methylmalate + NAD+ (R00994, EC 1.1.1.85). Catalysed by 3-isopropylmalate dehydrogenase: leuB (DDQ68_20785).

## Formaldehyde assimilation, ribulose monophosphate pathway (module M00345, partly present)
1. D-Ribulose 5-phosphate + Formaldehyde <=> D-arabino-Hex-3-ulose 6-phosphate. Reaction R05338.
2. D-arabino-Hex-3-ulose 6-phosphate <=> D-Fructose 6-phosphate. Reaction R05339.
3. D-Fructose 6-phosphate <=> D-Fructose 1,6-bisphosphate. ATP + D-Fructose 6-phosphate <=> ADP + D-Fructose 1,6-bisphosphate (R00756, EC 2.7.1.11). Catalysed by 6-phosphofructokinase 1: pfkA (DDQ68_07795).
4. D-Fructose 1,6-bisphosphate <=> D-Glyceraldehyde 3-phosphate. D-Fructose 1,6-bisphosphate <=> Glycerone phosphate + D-Glyceraldehyde 3-phosphate (R01068, EC 4.1.2.13). Catalysed by fructose-bisphosphate aldolase, class I: DDQ68_03115; fructose-bisphosphate aldolase, class II: fbaA (DDQ68_01625).

## Further reactions
* N-Succinyl-2-L-amino-6-oxoheptanedioate => N-Succinyl-LL-2,6-diaminoheptanedioate. N-Succinyl-LL-2,6-diaminoheptanedioate + 2-Oxoglutarate <=> N-Succinyl-2-L-amino-6-oxoheptanedioate + L-Glutamate (R04475, EC 2.6.1.17). Catalysed by acetylornithine/N-succinyldiaminopimelate aminotransferase: DDQ68_00890.
* L-Homoserine => O-Succinyl-L-homoserine. Succinyl-CoA + L-Homoserine <=> CoA + O-Succinyl-L-homoserine (R01777, EC 2.3.1.46). Catalysed by homoserine O-acetyltransferase/O-succinyltransferase: metX (DDQ68_13475).
* L-Homoserine => O-Phospho-L-homoserine. ATP + L-Homoserine <=> ADP + O-Phospho-L-homoserine (R01771, EC 2.7.1.39). Catalysed by homoserine kinase: DDQ68_15785.
* Phosphoenolpyruvate + D-Erythrose 4-phosphate => 2-Dehydro-3-deoxy-D-arabino-heptonate 7-phosphate. Phosphoenolpyruvate + D-Erythrose 4-phosphate + H2O <=> 2-Dehydro-3-deoxy-D-arabino-heptonate 7-phosphate + Orthophosphate (R01826, EC 2.5.1.54). Catalysed by 3-deoxy-7-phosphoheptulonate synthase: aroF (DDQ68_07285).
* 3-Dehydroquinate => 3-Dehydroshikimate. 3-Dehydroquinate <=> 3-Dehydroshikimate + H2O (R03084, EC 4.2.1.10). Catalysed by 3-dehydroquinate dehydratase II: aroQ (DDQ68_03560).
* L-Cystathionine => L-Cysteine. L-Cystathionine + H2O <=> L-Cysteine + Ammonia + 2-Oxobutanoate (R01001, EC 4.4.1.1). Catalysed by cystathionine gamma-lyase: DDQ68_11665.
* N-Acetylornithine => L-Ornithine. N-Acetylornithine + H2O <=> Acetate + L-Ornithine (R00669, EC 3.5.1.16). Catalysed by acetylornithine deacetylase: DDQ68_00915.
* L-Arginine => L-Ornithine + Urea. L-Arginine + H2O <=> L-Ornithine + Urea (R00551, EC 3.5.3.1). Catalysed by arginase: DDQ68_09375.
* D-Erythrose 4-phosphate + D-Fructose 6-phosphate <=> Sedoheptulose 7-phosphate + D-Glyceraldehyde 3-phosphate. Sedoheptulose 7-phosphate + D-Glyceraldehyde 3-phosphate <=> D-Erythrose 4-phosphate + D-Fructose 6-phosphate (R08575, EC 2.2.1.2). Catalysed by transaldolase: fsa (DDQ68_04765); transaldolase / glucose-6-phosphate isomerase: tal (DDQ68_05455).
* D-Xylulose 5-phosphate <=> D-Ribulose 5-phosphate. D-Ribulose 5-phosphate <=> D-Xylulose 5-phosphate (R01529, EC 5.1.3.1). Catalysed by ribulose-phosphate 3-epimerase: rpe (DDQ68_04105).
* (S)-1-Pyrroline-5-carboxylate => L-Proline. L-Proline + NADP+ <=> (S)-1-Pyrroline-5-carboxylate + NADPH + H+ (R01251, EC 1.5.1.2). Catalysed by pyrroline-5-carboxylate reductase: proC (DDQ68_09965).
* 3-Phospho-D-glycerate <=> 3-Phosphonooxypyruvate. 3-Phospho-D-glycerate + NAD+ <=> 3-Phosphonooxypyruvate + NADH + H+ (R01513, EC 1.1.1.95). Catalysed by D-3-phosphoglycerate dehydrogenase / 2-oxoglutarate reductase: DDQ68_05425, DDQ68_10230.
* Chorismate <=> Prephenate (R01715, EC 5.4.99.5). Catalysed by chorismate mutase: DDQ68_20890.
* Phenylpyruvate => L-Phenylalanine. L-Phenylalanine + 2-Oxoglutarate <=> Phenylpyruvate + L-Glutamate (R00694, EC 2.6.1.1). Catalysed by aspartate aminotransferase: DDQ68_06170, DDQ68_19285, DDQ68_21285.
* 3-(4-Hydroxyphenyl)pyruvate => L-Tyrosine. L-Tyrosine + 2-Oxoglutarate <=> 3-(4-Hydroxyphenyl)pyruvate + L-Glutamate (R00734, EC 2.6.1.1). Catalysed by aspartate aminotransferase: DDQ68_06170, DDQ68_19285, DDQ68_21285.
* 5-Phospho-alpha-D-ribose 1-diphosphate => 1-(5-Phospho-D-ribosyl)-ATP. 1-(5-Phospho-D-ribosyl)-ATP + Diphosphate <=> ATP + 5-Phospho-alpha-D-ribose 1-diphosphate (R01071, EC 2.4.2.17). Catalysed by ATP phosphoribosyltransferase: DDQ68_04170.
* N-(5'-Phospho-D-1'-ribulosylformimino)-5-amino-1-(5''-phospho-D-ribosyl)-4-imidazolecarboxamide => D-erythro-1-(Imidazol-4-yl)glycerol 3-phosphate. N-(5'-Phospho-D-1'-ribulosylformimino)-5-amino-1-(5''-phospho-D-ribosyl)-4-imidazolecarboxamide + L-Glutamine <=> D-erythro-1-(Imidazol-4-yl)glycerol 3-phosphate + 1-(5'-Phosphoribosyl)-5-amino-4-imidazolecarboxamide + L-Glutamate (R04558, EC 4.3.2.10). Catalysed by imidazole glycerol-phosphate synthase subunit HisH: hisH (DDQ68_04185).
* D-erythro-1-(Imidazol-4-yl)glycerol 3-phosphate => 3-(Imidazol-4-yl)-2-oxopropyl phosphate. D-erythro-1-(Imidazol-4-yl)glycerol 3-phosphate <=> 3-(Imidazol-4-yl)-2-oxopropyl phosphate + H2O (R03457, EC 4.2.1.19). Catalysed by imidazoleglycerol-phosphate dehydratase / histidinol-phosphatase: DDQ68_04180.
* L-Histidinol phosphate => L-Histidinol. L-Histidinol phosphate + H2O <=> L-Histidinol + Orthophosphate (R03013, EC 3.1.3.15). Catalysed by imidazoleglycerol-phosphate dehydratase / histidinol-phosphatase: DDQ68_04180.
* Pyruvate => Oxaloacetate. ATP + Pyruvate + HCO3- <=> ADP + Orthophosphate + Oxaloacetate (R00344, EC 6.4.1.1). Catalysed by pyruvate carboxylase: DDQ68_07315.
* alpha-Isopropylmalate => (2R,3S)-3-Isopropylmalate. (2R,3S)-3-Isopropylmalate <=> alpha-Isopropylmalate (R10170, EC 4.2.1.33). Catalysed by 3-isopropylmalate/(R)-2-methylmalate dehydratase large subunit: leuC; 3-isopropylmalate/(R)-2-methylmalate dehydratase small subunit: leuD.
* (2R,3S)-3-Isopropylmalate => 4-Methyl-2-oxopentanoate. (2R,3S)-3-Isopropylmalate + NAD+ <=> 4-Methyl-2-oxopentanoate + CO2 + NADH + H+ (R10052, EC 1.1.1.85). Catalysed by 3-isopropylmalate dehydrogenase: leuB.
* L-Aspartate <=> Oxaloacetate. L-Aspartate + 2-Oxoglutarate <=> Oxaloacetate + L-Glutamate (R00355, EC 2.6.1.1). Catalysed by aspartate aminotransferase: DDQ68_06170, DDQ68_19285, DDQ68_21285.
* L-Aspartate => L-Asparagine. ATP + L-Aspartate + L-Glutamine + H2O <=> AMP + Diphosphate + L-Asparagine + L-Glutamate (R00578, EC 6.3.5.4). Catalysed by asparagine synthase (glutamine-hydrolysing): asnB (DDQ68_20235).
* L-Glutamate => L-Glutamine. ATP + L-Glutamate + Ammonia <=> ADP + Orthophosphate + L-Glutamine (R00253, EC 6.3.1.2). Catalysed by glutamine synthetase: DDQ68_02115.
* L-Glutamine => L-Glutamate. 2 L-Glutamate + NADP+ <=> L-Glutamine + 2-Oxoglutarate + NADPH + H+ (R00114, EC 1.4.1.13). Catalysed by glutamate synthase (NADPH) small chain: gltD (DDQ68_16140).
* L-Threonine <=> Glycine. L-Threonine <=> Glycine + Acetaldehyde (R00751, EC 4.1.2.48). Catalysed by threonine aldolase: DDQ68_08685.
* Glycine <=> L-Serine. 5,10-Methylenetetrahydrofolate + Glycine + H2O <=> Tetrahydrofolate + L-Serine (R00945, EC 2.1.2.1). Catalysed by glycine hydroxymethyltransferase: glyA (DDQ68_14650).
* L-Serine => Pyruvate. L-Serine <=> Pyruvate + Ammonia (R00220, EC 4.3.1.17). Catalysed by L-serine dehydratase: sdaAB (DDQ68_02955), sdaAA (DDQ68_13975).
* (S)-1-Pyrroline-5-carboxylate => L-Proline. L-Proline + NAD+ <=> (S)-1-Pyrroline-5-carboxylate + NADH + H+ (R01248, EC 1.5.1.2). Catalysed by pyrroline-5-carboxylate reductase: proC.
* O-Phospho-L-serine => L-Cysteine. O-Phospho-L-serine + Hydrogen sulfide <=> L-Cysteine + Orthophosphate (R07274, EC 2.5.1.47). Catalysed by cysteine synthase: cysK.

## Modules complete in this genome
* Lysine biosynthesis, DAP aminotransferase pathway, aspartate => lysine (M00527)
* Valine/isoleucine biosynthesis, pyruvate => valine / 2-oxobutanoate => isoleucine (M00019)
* Cysteine biosynthesis, serine => cysteine (M00021)
* Tryptophan biosynthesis, chorismate => tryptophan (M00023)
* Glycolysis, core module involving three-carbon compounds (M00002)
* Pentose phosphate pathway, non-oxidative phase, fructose-6P => ribose-5P (M00007)
* Isoleucine biosynthesis, threonine => 2-oxobutanoate => isoleucine (M00570)
* Leucine biosynthesis, 2-oxoisovalerate => 2-oxoisocaproate (M00432)
